Pathway: Metabolic pathways - Rhodobacter xanthinilyticus (part 3 of 7)
KEGG pathway rhp01100
Organism: Rhodobacter xanthinilyticus (Prokaryotes > Bacteria > Alphaproteobacteria > Rhodobacter)
The steps and any description are KEGG's general ones. This genome's genes are matched to them by orthology.

[GDP-Man biosynthesis, Fru-6P => GDP-Man (module M01000, complete in this genome)]
3. D-Mannose 1-phosphate <=> GDP-mannose. GTP + D-Mannose 1-phosphate <=> Diphosphate + GDP-mannose (R00885, EC 2.7.7.13). Catalysed by mannose-1-phosphate guanylyltransferase / mannose-6-phosphate isomerase: LPB142_08300.

[Cysteine biosynthesis, serine => cysteine (module M00021, complete in this genome)]
1. L-Serine <=> O-Acetyl-L-serine. L-Serine + Acetyl-CoA <=> O-Acetyl-L-serine + CoA (R00586, EC 2.3.1.30). Catalysed by serine O-acetyltransferase: LPB142_08030.
2. O-Acetyl-L-serine + Hydrogen sulfide <=> L-Cysteine. O-Acetyl-L-serine + Hydrogen sulfide <=> L-Cysteine + Acetate (R00897, EC 2.5.1.47). Catalysed by cysteine synthase: LPB142_08500.

[C10-C20 isoprenoid biosynthesis, bacteria (module M00364, complete in this genome)]
1. Dimethylallyl diphosphate + Isopentenyl diphosphate <=> Geranyl diphosphate. Dimethylallyl diphosphate + Isopentenyl diphosphate <=> Diphosphate + Geranyl diphosphate (R01658, EC 2.5.1.1). Catalysed by farnesyl diphosphate synthase: LPB142_14395.
2. Geranyl diphosphate + Isopentenyl diphosphate <=> trans,trans-Farnesyl diphosphate. Geranyl diphosphate + Isopentenyl diphosphate <=> Diphosphate + trans,trans-Farnesyl diphosphate (R02003, EC 2.5.1.10). Catalysed by farnesyl diphosphate synthase: LPB142_14395.
3. trans,trans-Farnesyl diphosphate + Isopentenyl diphosphate <=> Geranylgeranyl diphosphate. Reaction R02061. No gene is listed for this step.

[Polyamine biosynthesis, arginine => ornithine => putrescine (module M00134, complete in this genome)]
1. L-Arginine <=> L-Ornithine. L-Arginine + H2O <=> L-Ornithine + Urea (R00551, EC 3.5.3.1). Catalysed by arginase: LPB142_07460.
2. L-Ornithine <=> Putrescine. L-Ornithine <=> Putrescine + CO2 (R00670, EC 4.1.1.17). Catalysed by ornithine decarboxylase: LPB142_15200.

[Glutathione biosynthesis, glutamate => glutathione (module M00118, complete in this genome)]
1. L-Glutamate <=> gamma-L-Glutamyl-L-cysteine. ATP + L-Glutamate + L-Cysteine <=> ADP + Orthophosphate + gamma-L-Glutamyl-L-cysteine (R00894, EC 6.3.2.2). Catalysed by glutamate---cysteine ligase: LPB142_02655.
2. gamma-L-Glutamyl-L-cysteine <=> Glutathione. ATP + gamma-L-Glutamyl-L-cysteine + Glycine <=> ADP + Orthophosphate + Glutathione (R00497, EC 6.3.2.3). Catalysed by glutathione synthase: LPB142_03850.

[Phosphate acetyltransferase-acetate kinase pathway, acetyl-CoA => acetate (module M00579, complete in this genome)]
1. Acetyl-CoA <=> Acetyl phosphate. Acetyl-CoA + Orthophosphate <=> CoA + Acetyl phosphate (R00230, EC 2.3.1.8). Catalysed by phosphate acetyltransferase: LPB142_15875.
2. Acetyl phosphate <=> Acetate. ATP + Acetate <=> ADP + Acetyl phosphate (R00315, EC 2.7.2.1). Catalysed by acetate kinase: LPB142_11040.

[CAM (Crassulacean acid metabolism), light (module M00169, complete in this genome)]
1. (S)-Malate <=> Pyruvate + CO2. (S)-Malate + NADP+ <=> Pyruvate + CO2 + NADPH + H+ (R00216, EC 1.1.1.40). Catalysed by malate dehydrogenase (oxaloacetate-decarboxylating)(NADP+): LPB142_01045, LPB142_03695.
2. Pyruvate <=> Phosphoenolpyruvate. ATP + Pyruvate + Orthophosphate <=> AMP + Phosphoenolpyruvate + Diphosphate (R00206, EC 2.7.9.1). Catalysed by pyruvate, orthophosphate dikinase: LPB142_12975.

[Proline degradation, proline => glutamate (module M00970, complete in this genome)]
1. L-Proline <=> (S)-1-Pyrroline-5-carboxylate. L-Proline + Quinone <=> (S)-1-Pyrroline-5-carboxylate + Hydroquinone (R01253, EC 1.5.5.2). Catalysed by RHH-type transcriptional regulator, proline utilization regulon repressor / proline dehydrogenase / delta 1-pyrroline-5-carboxylate dehydrogenase: LPB142_15420.
2. (S)-1-Pyrroline-5-carboxylate <=> L-Glutamate 5-semialdehyde. L-Glutamate 5-semialdehyde <=> (S)-1-Pyrroline-5-carboxylate + H2O (R03314). Non-enzymatic.
3. L-Glutamate 5-semialdehyde <=> L-Glutamate. L-Glutamate 5-semialdehyde + NADP+ + H2O <=> L-Glutamate + NADPH + H+ (R13148, EC 1.2.1.88). Catalysed by RHH-type transcriptional regulator, proline utilization regulon repressor / proline dehydrogenase / delta 1-pyrroline-5-carboxylate dehydrogenase: LPB142_15420.

[GDP-L-Fuc biosynthesis, GDP-Man => GDP-L-Fuc (module M01016, complete in this genome)]
1. GDP-mannose <=> GDP-4-dehydro-6-deoxy-D-mannose. GDP-mannose <=> GDP-4-dehydro-6-deoxy-D-mannose + H2O (R00888, EC 4.2.1.47). Catalysed by GDPmannose 4,6-dehydratase: LPB142_16275.
2. GDP-4-dehydro-6-deoxy-D-mannose <=> GDP-L-fucose. GDP-L-fucose + NADP+ <=> GDP-4-dehydro-6-deoxy-D-mannose + NADPH + H+ (R05692, EC 1.1.1.271). Catalysed by GDP-L-fucose synthase: LPB142_16280.

[UDP-GlcA/GalA biosynthesis, UDP-Glc => UDP-GlcA => UDP-GalA (module M00999, complete in this genome)]
1. UDP-glucose <=> UDP-glucuronate. UDP-glucose + H2O + 2 NAD+ <=> UDP-glucuronate + 2 NADH + 2 H+ (R00286, EC 1.1.1.22). Catalysed by UDPglucose 6-dehydrogenase: LPB142_08295, LPB142_12320.
2. UDP-glucuronate <=> UDP-D-galacturonate (R01385, EC 5.1.3.6). Catalysed by UDP-glucuronate 4-epimerase: LPB142_08310.

[3-Hydroxypropionate bi-cycle (module M00376, partly present)]
1. Acetyl-CoA <=> Malonyl-CoA. Reaction R00742 (LPB142_11575, LPB142_02975, LPB142_01795, LPB142_11570), as in step 1 of module M00082.
2. Malonyl-CoA <=> 3-Oxopropanoate. Reaction R00740. No gene is listed for this step.
3. 3-Oxopropanoate <=> 3-Hydroxypropanoate. Reaction R09289. No gene is listed for this step.
4. 3-Hydroxypropanoate <=> 3-Hydroxypropionyl-CoA. Reaction R09286. No gene is listed for this step.
5. 3-Hydroxypropionyl-CoA <=> Propenoyl-CoA. 3-Hydroxypropionyl-CoA <=> Propenoyl-CoA + H2O (R03045, EC 4.2.1.17). Catalysed by 3-hydroxyacyl-CoA dehydrogenase / enoyl-CoA hydratase / 3-hydroxybutyryl-CoA epimerase: LPB142_03750.
6. Propenoyl-CoA <=> Propanoyl-CoA. Propanoyl-CoA + NADP+ <=> Propenoyl-CoA + NADPH + H+ (R00919, EC 1.3.1.-). Catalysed by acrylyl-CoA reductase (NADPH): LPB142_01280.
7. Propanoyl-CoA <=> (S)-Methylmalonyl-CoA. Reaction R01859 (LPB142_06230, LPB142_06210), as in step 12 of module M00373.
8. (S)-Methylmalonyl-CoA <=> (R)-Methylmalonyl-CoA. Reaction R02765 (LPB142_03970), as in step 13 of module M00373.
9. (R)-Methylmalonyl-CoA <=> Succinyl-CoA. Reaction R00833 (LPB142_06240), as in step 14 of module M00373.
10. Succinyl-CoA <=> Succinate. Reaction R00406. No gene is listed for this step.
11. Succinate <=> Fumarate. Reaction R02164 (LPB142_03445, LPB142_03455, LPB142_03435, LPB142_03440), as in step 8 of module M00009.
12. Fumarate <=> (S)-Malate. Reaction R01082 (LPB142_08455), as in step 9 of module M00009.
13. (S)-Malate <=> L-Malyl-CoA. Reaction R00406. No gene is listed for this step.
14. L-Malyl-CoA <=> Acetyl-CoA + Glyoxylate. Reaction R00473 (LPB142_02980), as in step 10 of module M00373.
15. From the product of step 6: Propanoyl-CoA <=> L-erythro-3-Methylmalyl-CoA. Reaction R00934 (LPB142_02980), as in step 9 of module M00373.
16. L-erythro-3-Methylmalyl-CoA <=> 2-Methylfumaryl-CoA. Reaction R05076 (LPB142_03430), as in step 8 of module M00373.
17. 2-Methylfumaryl-CoA <=> 3-Methylfumaryl-CoA. Reaction R09283. No gene is listed for this step.
18. 3-Methylfumaryl-CoA <=> (3S)-Citramalyl-CoA. Reaction R09282. No gene is listed for this step.
19. (3S)-Citramalyl-CoA <=> Acetyl-CoA + Pyruvate (R00237, EC 4.1.3.25). Catalysed by malyl-CoA/(S)-citramalyl-CoA lyase: LPB142_02980.

[Reductive pentose phosphate cycle (Calvin cycle) (module M00165, partly present)]
1. CO2 + D-Ribulose 1,5-bisphosphate <=> 3-Phospho-D-glycerate. Reaction R00024. No gene is listed for this step.
2. 3-Phospho-D-glycerate <=> 3-Phospho-D-glyceroyl phosphate. Reaction R01512. No gene is listed for this step.
3. 3-Phospho-D-glyceroyl phosphate <=> D-Glyceraldehyde 3-phosphate. D-Glyceraldehyde 3-phosphate + Orthophosphate + NAD+ <=> 3-Phospho-D-glyceroyl phosphate + NADH + H+ (R01061, EC 1.2.1.12). Catalysed by glyceraldehyde 3-phosphate dehydrogenase (phosphorylating): LPB142_06080, LPB142_10500, LPB142_10505.
4. D-Glyceraldehyde 3-phosphate <=> Glycerone phosphate (R01015, EC 5.3.1.1). Catalysed by triosephosphate isomerase (TIM): LPB142_10255.
5. D-Glyceraldehyde 3-phosphate + Glycerone phosphate <=> D-Fructose 1,6-bisphosphate. D-Fructose 1,6-bisphosphate <=> Glycerone phosphate + D-Glyceraldehyde 3-phosphate (R01068, EC 4.1.2.13). Catalysed by fructose-bisphosphate aldolase, class I: LPB142_08060.
6. D-Fructose 1,6-bisphosphate <=> D-Fructose 6-phosphate. D-Fructose 1,6-bisphosphate + H2O <=> D-Fructose 6-phosphate + Orthophosphate (R00762, EC 3.1.3.11). Catalysed by fructose-1,6-bisphosphatase I: LPB142_09305; fructose-1,6-bisphosphatase II / sedoheptulose-1,7-bisphosphatase: LPB142_04125.
7. D-Fructose 6-phosphate + D-Glyceraldehyde 3-phosphate <=> D-Erythrose 4-phosphate + D-Xylulose 5-phosphate. Reaction R01067 (LPB142_10445), as in step 1 of module M00007.
8. D-Erythrose 4-phosphate + Glycerone phosphate <=> Sedoheptulose 1,7-bisphosphate. Sedoheptulose 1,7-bisphosphate <=> Glycerone phosphate + D-Erythrose 4-phosphate (R01829, EC 4.1.2.13). Catalysed by fructose-bisphosphate aldolase, class I: LPB142_08060.
9. From the product of step 7: D-Erythrose 4-phosphate + D-Fructose 6-phosphate <=> Sedoheptulose 7-phosphate + D-Glyceraldehyde 3-phosphate. Reaction R08575 (LPB142_13520), as in step 2 of module M00007.
10. From the product of step 8: Sedoheptulose 1,7-bisphosphate <=> Sedoheptulose 7-phosphate. Sedoheptulose 1,7-bisphosphate + H2O <=> Sedoheptulose 7-phosphate + Orthophosphate (R01845, EC 3.1.3.11, 3.1.3.37). Catalysed by fructose-1,6-bisphosphatase II / sedoheptulose-1,7-bisphosphatase: LPB142_04125.
11. Sedoheptulose 7-phosphate + D-Glyceraldehyde 3-phosphate <=> D-Ribose 5-phosphate + D-Xylulose 5-phosphate. Reaction R01641 (LPB142_10445), as in step 3 of module M00007.
12. D-Ribose 5-phosphate <=> D-Ribulose 5-phosphate. Reaction R01056 (LPB142_11265), as in step 5 of module M00007.
13. From the product of step 11: D-Xylulose 5-phosphate <=> D-Ribulose 5-phosphate. Reaction R01529 (LPB142_09300), as in step 4 of module M00007.
14. D-Ribulose 5-phosphate <=> D-Ribulose 1,5-bisphosphate. Reaction R01523. No gene is listed for this step.

[Pentose phosphate pathway (Pentose phosphate cycle) (module M00004, partly present)]
1. beta-D-Glucose 6-phosphate <=> D-Glucono-1,5-lactone 6-phosphate. Reaction R02736 (LPB142_06765), as in step 1 of module M00008. Alternatively: beta-D-Glucose 6-phosphate + NAD+ <=> D-Glucono-1,5-lactone 6-phosphate + NADH + H+ (R10907, EC 1.1.1.363). Catalysed by glucose-6-phosphate 1-dehydrogenase: LPB142_06765.
2. D-Glucono-1,5-lactone 6-phosphate <=> 6-Phospho-D-gluconate. Reaction R02035 (LPB142_06770), as in step 2 of module M00008.
3. 6-Phospho-D-gluconate <=> D-Ribulose 5-phosphate. Reaction R01528 or R10221. No gene is listed for this step.
4. D-Ribulose 5-phosphate <=> D-Xylulose 5-phosphate. Reaction R01529 (LPB142_09300), as in step 4 of module M00007.
5. From the product of step 3: D-Ribulose 5-phosphate <=> D-Ribose 5-phosphate. Reaction R01056 (LPB142_11265), as in step 5 of module M00007.
6. D-Ribose 5-phosphate + D-Xylulose 5-phosphate <=> Sedoheptulose 7-phosphate + D-Glyceraldehyde 3-phosphate. Reaction R01641 (LPB142_10445), as in step 3 of module M00007.
7. Sedoheptulose 7-phosphate + D-Glyceraldehyde 3-phosphate <=> D-Erythrose 4-phosphate + D-Fructose 6-phosphate. Reaction R08575 (LPB142_13520), as in step 2 of module M00007.
8. D-Erythrose 4-phosphate + D-Xylulose 5-phosphate <=> D-Fructose 6-phosphate + D-Glyceraldehyde 3-phosphate. Reaction R01067 (LPB142_10445), as in step 1 of module M00007.
9. D-Fructose 6-phosphate <=> alpha-D-Glucose 6-phosphate. alpha-D-Glucose 6-phosphate <=> D-Fructose 6-phosphate (R13199, EC 5.3.1.9). Catalysed by glucose-6-phosphate isomerase: LPB142_06775.
10. alpha-D-Glucose 6-phosphate <=> beta-D-Glucose 6-phosphate (R02739, EC 5.3.1.9). Catalysed by glucose-6-phosphate isomerase: LPB142_06775.

[Heme biosynthesis, plants and bacteria, glutamate => heme (module M00121, partly present)]
1. L-Glutamate <=> L-Glutamyl-tRNA(Glu). tRNA(Glu) + L-Glutamate + ATP <=> L-Glutamyl-tRNA(Glu) + Diphosphate + AMP (R05578, EC 6.1.1.17). Catalysed by glutamyl-tRNA synthetase: LPB142_04540, LPB142_06585.
2. L-Glutamyl-tRNA(Glu) <=> (S)-4-Amino-5-oxopentanoate. Reaction R04109. No gene is listed for this step.
3. (S)-4-Amino-5-oxopentanoate <=> 5-Aminolevulinate. 5-Aminolevulinate <=> (S)-4-Amino-5-oxopentanoate (R02272, EC 5.4.3.8). Catalysed by glutamate-1-semialdehyde 2,1-aminomutase: LPB142_02560.
4. 5-Aminolevulinate <=> Porphobilinogen. 2 5-Aminolevulinate <=> Porphobilinogen + 2 H2O (R00036, EC 4.2.1.24). Catalysed by porphobilinogen synthase: LPB142_09470.
5. Porphobilinogen <=> Hydroxymethylbilane. 4 Porphobilinogen + H2O <=> Hydroxymethylbilane + 4 Ammonia (R00084, EC 2.5.1.61). Catalysed by hydroxymethylbilane synthase: LPB142_13615.
6. Hydroxymethylbilane <=> Uroporphyrinogen III. Hydroxymethylbilane <=> Uroporphyrinogen III + H2O (R03165, EC 4.2.1.75). Catalysed by uroporphyrinogen-III synthase: LPB142_00980.
7. Uroporphyrinogen III <=> Coproporphyrinogen III. Uroporphyrinogen III <=> Coproporphyrinogen III + 4 CO2 (R03197, EC 4.1.1.37). Catalysed by uroporphyrinogen decarboxylase: LPB142_13620.
8. Coproporphyrinogen III <=> Protoporphyrinogen IX. Coproporphyrinogen III + Oxygen <=> Protoporphyrinogen IX + 2 CO2 + 2 H2O (R03220, EC 1.3.3.3). Catalysed by coproporphyrinogen III oxidase: LPB142_13630. Alternatively: Coproporphyrinogen III + 2 S-Adenosyl-L-methionine <=> Protoporphyrinogen IX + 2 CO2 + 2 L-Methionine + 2 5'-Deoxyadenosine (R06895, EC 1.3.98.3). Catalysed by oxygen-independent coproporphyrinogen III oxidase: LPB142_14735.
9. Protoporphyrinogen IX <=> Protoporphyrin. Protoporphyrinogen IX + 3 Acceptor <=> Protoporphyrin + 3 Reduced acceptor (R12605, EC 1.3.99.-). Catalysed by protoporphyrinogen IX oxidase: LPB142_01115.
10. Protoporphyrin <=> Heme. Protoporphyrin + Fe2+ <=> Heme + 2 H+ (R00310, EC 4.98.1.1). Catalysed by protoporphyrin/coproporphyrin ferrochelatase: LPB142_01570.

[Cobalamin biosynthesis, anaerobic, uroporphyrinogen III => sirohydrochlorin => cobyrinate a,c-diamide (module M00924, partly present)]
1. Uroporphyrinogen III <=> Precorrin 2. Reaction R03194 (LPB142_02425, LPB142_12520), as in step 1 of module M00925.
2. Precorrin 2 <=> Sirohydrochlorin. Reaction R03947. No gene is listed for this step.
3. Sirohydrochlorin <=> Cobalt-sirohydrochlorin. Reaction R05807. No gene is listed for this step.
4. Cobalt-sirohydrochlorin <=> Cobalt-factor III. Cobalt-sirohydrochlorin + S-Adenosyl-L-methionine <=> Cobalt-factor III + S-Adenosyl-L-homocysteine (R05808, EC 2.1.1.151). Catalysed by precorrin-2/cobalt-factor-2 C20-methyltransferase: LPB142_02390.
5. Cobalt-factor III <=> Cobalt-precorrin 4. S-Adenosyl-L-methionine + Cobalt-factor III + Reduced acceptor <=> S-Adenosyl-L-homocysteine + Cobalt-precorrin 4 + Acceptor (R11580, EC 2.1.1.272). Catalysed by precorrin-3B C17-methyltransferase / cobalt-factor III methyltransferase: LPB142_02395.
6. Cobalt-precorrin 4 <=> Cobalt-precorrin 5A. Cobalt-precorrin 4 + S-Adenosyl-L-methionine <=> Cobalt-precorrin 5A + S-Adenosyl-L-homocysteine (R05810, EC 2.1.1.271). Catalysed by precorrin-4/cobalt-precorrin-4 C11-methyltransferase: LPB142_02415.
7. Cobalt-precorrin 5A <=> Cobalt-precorrin 5B. Cobalt-precorrin 5A + H2O <=> Cobalt-precorrin 5B + Acetaldehyde (R07772, EC 3.7.1.12). Catalysed by cobalt-precorrin 5A hydrolase: LPB142_02410.
8. Cobalt-precorrin 5B <=> Cobalt-precorrin 6. Reaction R07773. No gene is listed for this step.
9. Cobalt-precorrin 6 <=> Cobalt-dihydro-precorrin 6. Cobalt-precorrin 6 + NADH + H+ <=> Cobalt-dihydro-precorrin 6 + NAD+ (R05812, EC 1.3.1.106). Catalysed by precorrin-6A/cobalt-precorrin-6A reductase: LPB142_02400.
10. Cobalt-dihydro-precorrin 6 <=> Cobalt-precorrin 7. Cobalt-dihydro-precorrin 6 + S-Adenosyl-L-methionine <=> Cobalt-precorrin 7 + S-Adenosyl-L-homocysteine + CO2 (R07774, EC 2.1.1.196). Catalysed by precorrin-6B C5,15-methyltransferase / cobalt-precorrin-6B C5,C15-methyltransferase: LPB142_02405.
11. Cobalt-precorrin 7 <=> Cobalt-precorrin 8. Cobalt-precorrin 7 + S-Adenosyl-L-methionine <=> Cobalt-precorrin 8 + S-Adenosyl-L-homocysteine (R07775, EC 2.1.1.289). Catalysed by precorrin-6B C5,15-methyltransferase / cobalt-precorrin-6B C5,C15-methyltransferase: LPB142_02405.
12. Cobalt-precorrin 8 <=> Cobyrinate (R05814, EC 5.4.99.60). Catalysed by precorrin-8X/cobalt-precorrin-8 methylmutase: cobH.
13. Cobyrinate <=> Cob(II)yrinate a,c diamide. Cobyrinate + 2 L-Glutamine + 2 ATP + 2 H2O <=> Cob(II)yrinate a,c diamide + 2 L-Glutamate + 2 ADP + 2 Orthophosphate (R05815, EC 6.3.5.11). Catalysed by cobyrinic acid a,c-diamide synthase: LPB142_02420.

[Tetrahydrofolate biosynthesis, GTP => THF (module M00126, partly present)]
1. GTP <=> Formamidopyrimidine nucleoside triphosphate. GTP + H2O <=> Formamidopyrimidine nucleoside triphosphate (R00428, EC 3.5.4.16). Catalysed by GTP cyclohydrolase IA: LPB142_09700; GTP cyclohydrolase IB: LPB142_11205.
2. Formamidopyrimidine nucleoside triphosphate <=> 2,5-Diaminopyrimidine nucleoside triphosphate. Formamidopyrimidine nucleoside triphosphate + H2O <=> 2,5-Diaminopyrimidine nucleoside triphosphate + Formate (R05046, EC 3.5.4.16). Catalysed by GTP cyclohydrolase IA: LPB142_09700; GTP cyclohydrolase IB: LPB142_11205.
3. 2,5-Diaminopyrimidine nucleoside triphosphate <=> 2,5-Diamino-6-(5'-triphosphoryl-3',4'-trihydroxy-2'-oxopentyl)-amino-4-oxopyrimidine (R05048, EC 3.5.4.16). Catalysed by GTP cyclohydrolase IA: LPB142_09700; GTP cyclohydrolase IB: LPB142_11205.
4. 2,5-Diamino-6-(5'-triphosphoryl-3',4'-trihydroxy-2'-oxopentyl)-amino-4-oxopyrimidine <=> 7,8-Dihydroneopterin 3'-triphosphate. 7,8-Dihydroneopterin 3'-triphosphate + H2O <=> 2,5-Diamino-6-(5'-triphosphoryl-3',4'-trihydroxy-2'-oxopentyl)-amino-4-oxopyrimidine (R04639, EC 3.5.4.16). Catalysed by GTP cyclohydrolase IA: LPB142_09700; GTP cyclohydrolase IB: LPB142_11205.
5. 7,8-Dihydroneopterin 3'-triphosphate <=> Dihydroneopterin phosphate. Reaction R04638. No gene is listed for this step.
6. Dihydroneopterin phosphate <=> 7,8-Dihydroneopterin. Reaction R04621. No gene is listed for this step.
7. 7,8-Dihydroneopterin <=> 6-(Hydroxymethyl)-7,8-dihydropterin. 7,8-Dihydroneopterin <=> Glycolaldehyde + 6-(Hydroxymethyl)-7,8-dihydropterin (R03504, EC 4.1.2.25). Catalysed by 7,8-dihydroneopterin aldolase/epimerase/oxygenase: LPB142_12965.
8. 6-(Hydroxymethyl)-7,8-dihydropterin <=> 6-Hydroxymethyl-7,8-dihydropterin diphosphate. ATP + 6-(Hydroxymethyl)-7,8-dihydropterin <=> AMP + 6-Hydroxymethyl-7,8-dihydropterin diphosphate (R03503, EC 2.7.6.3). Catalysed by 2-amino-4-hydroxy-6-hydroxymethyldihydropteridine diphosphokinase: LPB142_14150.
9. From the product of step 7: 6-(Hydroxymethyl)-7,8-dihydropterin <=> Dihydropteroate. 6-(Hydroxymethyl)-7,8-dihydropterin + 4-Aminobenzoate <=> Dihydropteroate + H2O (R03066, EC 2.5.1.15). Catalysed by dihydropteroate synthase: LPB142_12960; dihydropteroate synthase type 1: LPB142_15560.
10. From the product of step 8: 6-Hydroxymethyl-7,8-dihydropterin diphosphate <=> Dihydropteroate. 6-Hydroxymethyl-7,8-dihydropterin diphosphate + 4-Aminobenzoate <=> Diphosphate + Dihydropteroate (R03067, EC 2.5.1.15). Catalysed by dihydropteroate synthase: LPB142_12960; dihydropteroate synthase type 1: LPB142_15560.
11. Dihydropteroate <=> Dihydrofolate. ATP + Dihydropteroate + L-Glutamate <=> ADP + Orthophosphate + Dihydrofolate (R02237, EC 6.3.2.12, 6.3.2.17). Catalysed by dihydrofolate synthase / folylpolyglutamate synthase: LPB142_01790.
12. Dihydrofolate <=> Tetrahydrofolate. Reaction R00936 or R00939. No gene is listed for this step.

[Histidine biosynthesis, PRPP => histidine (module M00026, partly present)]
1. 5-Phospho-alpha-D-ribose 1-diphosphate <=> 1-(5-Phospho-D-ribosyl)-ATP. 1-(5-Phospho-D-ribosyl)-ATP + Diphosphate <=> ATP + 5-Phospho-alpha-D-ribose 1-diphosphate (R01071, EC 2.4.2.17). Catalysed by ATP phosphoribosyltransferase: LPB142_04465; ATP phosphoribosyltransferase regulatory subunit: LPB142_04460.
2. 1-(5-Phospho-D-ribosyl)-ATP <=> Phosphoribosyl-AMP. 1-(5-Phospho-D-ribosyl)-ATP + H2O <=> Phosphoribosyl-AMP + Diphosphate (R04035, EC 3.6.1.31). Catalysed by phosphoribosyl-ATP pyrophosphohydrolase: LPB142_13050.
3. Phosphoribosyl-AMP <=> 5-(5-Phospho-D-ribosylaminoformimino)-1-(5-phosphoribosyl)-imidazole-4-carboxamide. Phosphoribosyl-AMP + H2O <=> 5-(5-Phospho-D-ribosylaminoformimino)-1-(5-phosphoribosyl)-imidazole-4-carboxamide (R04037, EC 3.5.4.19). Catalysed by phosphoribosyl-AMP cyclohydrolase: LPB142_10045.
4. 5-(5-Phospho-D-ribosylaminoformimino)-1-(5-phosphoribosyl)-imidazole-4-carboxamide <=> N-(5'-Phospho-D-1'-ribulosylformimino)-5-amino-1-(5''-phospho-D-ribosyl)-4-imidazolecarboxamide (R04640, EC 5.3.1.16). Catalysed by phosphoribosylformimino-5-aminoimidazole carboxamide ribotide isomerase: LPB142_13040.
5. N-(5'-Phospho-D-1'-ribulosylformimino)-5-amino-1-(5''-phospho-D-ribosyl)-4-imidazolecarboxamide <=> D-erythro-1-(Imidazol-4-yl)glycerol 3-phosphate. N-(5'-Phospho-D-1'-ribulosylformimino)-5-amino-1-(5''-phospho-D-ribosyl)-4-imidazolecarboxamide + L-Glutamine <=> D-erythro-1-(Imidazol-4-yl)glycerol 3-phosphate + 1-(5'-Phosphoribosyl)-5-amino-4-imidazolecarboxamide + L-Glutamate (R04558, EC 4.3.2.10). Catalysed by imidazole glycerol-phosphate synthase subunit HisF: LPB142_13045; imidazole glycerol-phosphate synthase subunit HisH: LPB142_13030.
6. D-erythro-1-(Imidazol-4-yl)glycerol 3-phosphate <=> 3-(Imidazol-4-yl)-2-oxopropyl phosphate. D-erythro-1-(Imidazol-4-yl)glycerol 3-phosphate <=> 3-(Imidazol-4-yl)-2-oxopropyl phosphate + H2O (R03457, EC 4.2.1.19). Catalysed by imidazoleglycerol-phosphate dehydratase: LPB142_13025.
7. 3-(Imidazol-4-yl)-2-oxopropyl phosphate <=> L-Histidinol phosphate. L-Histidinol phosphate + 2-Oxoglutarate <=> 3-(Imidazol-4-yl)-2-oxopropyl phosphate + L-Glutamate (R03243, EC 2.6.1.9). Catalysed by histidinol-phosphate aminotransferase: LPB142_05115, LPB142_15220.
8. L-Histidinol phosphate <=> L-Histidinol. Reaction R03013. No gene is listed for this step.
9. L-Histidinol <=> L-Histidinal. L-Histidinol + NAD+ <=> L-Histidinal + NADH + H+ (R03012, EC 1.1.1.23). Catalysed by histidinol dehydrogenase: LPB142_04785.
10. L-Histidinal <=> L-Histidine. L-Histidinal + H2O + NAD+ <=> L-Histidine + NADH + H+ (R01163, EC 1.1.1.23). Catalysed by histidinol dehydrogenase: LPB142_04785.

[KDO2-lipid A biosynthesis, Raetz pathway, LpxL-LpxM type (module M00060, partly present)]
1. UDP-N-acetyl-alpha-D-glucosamine <=> UDP-3-O-(3-hydroxytetradecanoyl)-N-acetylglucosamine. (3R)-3-Hydroxytetradecanoyl-[acyl-carrier protein] + UDP-N-acetyl-alpha-D-glucosamine <=> Acyl-carrier protein + UDP-3-O-(3-hydroxytetradecanoyl)-N-acetylglucosamine (R04567, EC 2.3.1.129). Catalysed by UDP-N-acetylglucosamine acyltransferase: LPB142_08930.
2. UDP-3-O-(3-hydroxytetradecanoyl)-N-acetylglucosamine <=> UDP-3-O-(3-hydroxytetradecanoyl)-D-glucosamine. UDP-3-O-(3-hydroxytetradecanoyl)-N-acetylglucosamine + H2O <=> UDP-3-O-(3-hydroxytetradecanoyl)-D-glucosamine + Acetate (R04587, EC 3.5.1.108). Catalysed by UDP-3-O-[3-hydroxymyristoyl] N-acetylglucosamine deacetylase: LPB142_11070.
3. UDP-3-O-(3-hydroxytetradecanoyl)-D-glucosamine <=> UDP-2,3-bis(3-hydroxytetradecanoyl)glucosamine. UDP-3-O-(3-hydroxytetradecanoyl)-D-glucosamine + (3R)-3-Hydroxytetradecanoyl-[acyl-carrier protein] <=> UDP-2,3-bis(3-hydroxytetradecanoyl)glucosamine + Acyl-carrier protein (R04550, EC 2.3.1.191). Catalysed by UDP-3-O-[3-hydroxymyristoyl] glucosamine N-acyltransferase: LPB142_08795.
4. UDP-2,3-bis(3-hydroxytetradecanoyl)glucosamine <=> Lipid X. UDP-2,3-bis(3-hydroxytetradecanoyl)glucosamine + H2O <=> UMP + Lipid X (R04549, EC 3.6.1.54). Catalysed by UDP-2,3-diacylglucosamine hydrolase: LPB142_08935.
5. UDP-2,3-bis(3-hydroxytetradecanoyl)glucosamine + Lipid X <=> Lipid A disaccharide. UDP-2,3-bis(3-hydroxytetradecanoyl)glucosamine + Lipid X <=> UDP + Lipid A disaccharide (R04606, EC 2.4.1.182). Catalysed by lipid-A-disaccharide synthase: LPB142_08940.
6. Lipid A disaccharide <=> 2,3,2'3'-Tetrakis(3-hydroxytetradecanoyl)-D-glucosaminyl-1,6-beta-D-glucosamine 1,4'-bisphosphate. ATP + Lipid A disaccharide <=> ADP + 2,3,2'3'-Tetrakis(3-hydroxytetradecanoyl)-D-glucosaminyl-1,6-beta-D-glucosamine 1,4'-bisphosphate (R04657, EC 2.7.1.130). Catalysed by tetraacyldisaccharide 4'-kinase: LPB142_01765.
7. 2,3,2'3'-Tetrakis(3-hydroxytetradecanoyl)-D-glucosaminyl-1,6-beta-D-glucosamine 1,4'-bisphosphate <=> 3-Deoxy-D-manno-octulosonyl-lipid IV(A). 2,3,2'3'-Tetrakis(3-hydroxytetradecanoyl)-D-glucosaminyl-1,6-beta-D-glucosamine 1,4'-bisphosphate + CMP-3-deoxy-D-manno-octulosonate <=> 3-Deoxy-D-manno-octulosonyl-lipid IV(A) + CMP (R04658, EC 2.4.99.12). Catalysed by 3-deoxy-D-manno-octulosonic-acid transferase: LPB142_01770, LPB142_03625.
8. 3-Deoxy-D-manno-octulosonyl-lipid IV(A) <=> KDO2-lipid IVA. 3-Deoxy-D-manno-octulosonyl-lipid IV(A) + CMP-3-deoxy-D-manno-octulosonate <=> KDO2-lipid IVA + CMP (R05074, EC 2.4.99.13). Catalysed by 3-deoxy-D-manno-octulosonic-acid transferase: LPB142_01770, LPB142_03625.
9. KDO2-lipid IVA <=> Lauroyl-KDO2-lipid IV(A). Dodecanoyl-[acyl-carrier protein] + KDO2-lipid IVA <=> Lauroyl-KDO2-lipid IV(A) + Acyl-carrier protein (R05146, EC 2.3.1.241). Catalysed by Kdo2-lipid IVA lauroyltransferase/acyltransferase: LPB142_10455.
10. Lauroyl-KDO2-lipid IV(A) <=> KDO2-lipid A. Reaction R05075. No gene is listed for this step.

[Glycolysis (Embden-Meyerhof pathway), glucose => pyruvate (module M00001, partly present)]
1. alpha-D-Glucose <=> alpha-D-Glucose 6-phosphate. Reaction R01786 (LPB142_09165), as in step 1 of module M00549.
2. alpha-D-Glucose 6-phosphate <=> D-Fructose 6-phosphate. Reaction R13199 (LPB142_06775), as in step 9 of module M00004.
3. D-Fructose 6-phosphate <=> D-Fructose 1,6-bisphosphate. ATP + D-Fructose 6-phosphate <=> ADP + D-Fructose 1,6-bisphosphate (R00756, EC 2.7.1.11). Catalysed by 6-phosphofructokinase 2: LPB142_04515.
4. D-Fructose 1,6-bisphosphate <=> Glycerone phosphate + D-Glyceraldehyde 3-phosphate. Reaction R01068 (LPB142_08060), as in step 5 of module M00165.
5. Glycerone phosphate <=> D-Glyceraldehyde 3-phosphate. Reaction R01015 (LPB142_10255), as in step 4 of module M00165.
6. D-Glyceraldehyde 3-phosphate <=> 3-Phospho-D-glyceroyl phosphate. Reaction R01061 (LPB142_06080, LPB142_10500, LPB142_10505), as in step 3 of module M00165.
7. 3-Phospho-D-glyceroyl phosphate <=> 3-Phospho-D-glycerate. Reaction R01512. No gene is listed for this step.
8. 3-Phospho-D-glycerate <=> 2-Phospho-D-glycerate. 2-Phospho-D-glycerate <=> 3-Phospho-D-glycerate (R01518, EC 5.4.2.12). Catalysed by 2,3-bisphosphoglycerate-independent phosphoglycerate mutase: LPB142_01170.
9. 2-Phospho-D-glycerate <=> Phosphoenolpyruvate. 2-Phospho-D-glycerate <=> Phosphoenolpyruvate + H2O (R00658, EC 4.2.1.11). Catalysed by enolase 1/2/3: LPB142_08105.
10. Phosphoenolpyruvate <=> Pyruvate. ATP + Pyruvate <=> ADP + Phosphoenolpyruvate (R00200, EC 2.7.1.40). Catalysed by pyruvate kinase: LPB142_03015, LPB142_04395.

[Riboflavin biosynthesis, plants and bacteria, GTP => riboflavin/FMN/FAD (module M00125, partly present)]
1. GTP <=> 2,5-Diamino-6-(5-phospho-D-ribosylamino)pyrimidin-4(3H)-one. GTP + 4 H2O <=> Formate + 2,5-Diamino-6-(5-phospho-D-ribosylamino)pyrimidin-4(3H)-one + 2 Orthophosphate (R00425, EC 3.5.4.25). Catalysed by GTP cyclohydrolase II: LPB142_01955; 3,4-dihydroxy 2-butanone 4-phosphate synthase / GTP cyclohydrolase II: LPB142_13410.
2. 2,5-Diamino-6-(5-phospho-D-ribosylamino)pyrimidin-4(3H)-one <=> 5-Amino-6-(5'-phosphoribosylamino)uracil. 2,5-Diamino-6-(5-phospho-D-ribosylamino)pyrimidin-4(3H)-one + H2O <=> 5-Amino-6-(5'-phosphoribosylamino)uracil + Ammonia (R03459, EC 3.5.4.26). Catalysed by diaminohydroxyphosphoribosylaminopyrimidine deaminase / 5-amino-6-(5-phosphoribosylamino)uracil reductase: LPB142_13435.
3. 5-Amino-6-(5'-phosphoribosylamino)uracil <=> 5-Amino-6-(5'-phospho-D-ribitylamino)uracil. 5-Amino-6-(5'-phospho-D-ribitylamino)uracil + NADP+ <=> 5-Amino-6-(5'-phosphoribosylamino)uracil + NADPH + H+ (R03458, EC 1.1.1.193). Catalysed by diaminohydroxyphosphoribosylaminopyrimidine deaminase / 5-amino-6-(5-phosphoribosylamino)uracil reductase: LPB142_13435.
4. 5-Amino-6-(5'-phospho-D-ribitylamino)uracil <=> 5-Amino-6-(1-D-ribitylamino)uracil. Reaction R07280. No gene is listed for this step.
5. New starting compound: D-Ribulose 5-phosphate <=> L-3,4-Dihydroxybutan-2-one 4-phosphate. D-Ribulose 5-phosphate <=> L-3,4-Dihydroxybutan-2-one 4-phosphate + Formate (R07281, EC 4.1.99.12). Catalysed by 3,4-dihydroxy 2-butanone 4-phosphate synthase / GTP cyclohydrolase II: LPB142_13410.
6. 5-Amino-6-(1-D-ribitylamino)uracil + L-3,4-Dihydroxybutan-2-one 4-phosphate <=> 6,7-Dimethyl-8-(D-ribityl)lumazine. 5-Amino-6-(1-D-ribitylamino)uracil + L-3,4-Dihydroxybutan-2-one 4-phosphate <=> 6,7-Dimethyl-8-(D-ribityl)lumazine + 2 H2O + Orthophosphate (R04457, EC 2.5.1.78). Catalysed by 6,7-dimethyl-8-ribityllumazine synthase: LPB142_13405.
7. 6,7-Dimethyl-8-(D-ribityl)lumazine <=> Riboflavin. 2 6,7-Dimethyl-8-(D-ribityl)lumazine <=> Riboflavin + 5-Amino-6-(1-D-ribitylamino)uracil (R00066, EC 2.5.1.9). Catalysed by riboflavin synthase: LPB142_13415.
8. Riboflavin <=> FMN. ATP + Riboflavin <=> ADP + FMN (R00549, EC 2.7.1.26). Catalysed by riboflavin kinase / FMN adenylyltransferase: LPB142_05245.
9. FMN <=> FAD. ATP + FMN <=> Diphosphate + FAD (R00161, EC 2.7.7.2). Catalysed by riboflavin kinase / FMN adenylyltransferase: LPB142_05245.

[Deoxyribonucleotide biosynthesis, ADP/GDP/CDP/UDP => dATP/dGTP/dCTP/dUTP (module M00053, partly present)]
1. ADP <=> dADP. dADP + Thioredoxin disulfide + H2O <=> Thioredoxin + ADP (R02017, EC 1.17.4.1). Catalysed by ribonucleoside-diphosphate reductase alpha chain: LPB142_06685, LPB142_11980.
2. dADP <=> dATP. ATP + dADP <=> ADP + dATP (R01137, EC 2.7.4.6). Catalysed by nucleoside-diphosphate kinase: LPB142_08150.
3. New starting compound: GDP <=> dGDP. dGDP + Thioredoxin disulfide + H2O <=> GDP + Thioredoxin (R02019, EC 1.17.4.1). Catalysed by ribonucleoside-diphosphate reductase alpha chain: LPB142_06685, LPB142_11980.
4. dGDP <=> dGTP. ATP + dGDP <=> ADP + dGTP (R01857, EC 2.7.4.6). Catalysed by nucleoside-diphosphate kinase: LPB142_08150.
5. New starting compound: CDP <=> dCDP. dCDP + Thioredoxin disulfide + H2O <=> Thioredoxin + CDP (R02024, EC 1.17.4.1). Catalysed by ribonucleoside-diphosphate reductase alpha chain: LPB142_06685, LPB142_11980.
6. dCDP <=> dCTP. ATP + dCDP <=> ADP + dCTP (R02326, EC 2.7.4.6). Catalysed by nucleoside-diphosphate kinase: LPB142_08150.
7. New starting compound: UDP <=> dUDP. dUDP + Thioredoxin disulfide + H2O <=> Thioredoxin + UDP (R02018, EC 1.17.4.1). Catalysed by ribonucleoside-diphosphate reductase alpha chain: LPB142_06685, LPB142_11980.
8. dUDP <=> dUTP. ATP + dUDP <=> ADP + dUTP (R02331, EC 2.7.4.6). Catalysed by nucleoside-diphosphate kinase: LPB142_08150.

[Pimeloyl-ACP biosynthesis, BioC-BioH pathway, malonyl-ACP => pimeloyl-ACP (module M00572, partly present)]
1. Malonyl-[acyl-carrier protein] <=> Malonyl-[acp] methyl ester. Reaction R09543. No gene is listed for this step.
2. Malonyl-[acp] methyl ester <=> 3-Ketoglutaryl-[acp] methyl ester. Malonyl-[acp] methyl ester + Malonyl-[acyl-carrier protein] <=> 3-Ketoglutaryl-[acp] methyl ester + CO2 + Acyl-carrier protein (R10115, EC 2.3.1.179, 2.3.1.41). Catalysed by 3-oxoacyl-[acyl-carrier-protein] synthase I: LPB142_05315; 3-oxoacyl-[acyl-carrier-protein] synthase II: LPB142_07935.
3. 3-Ketoglutaryl-[acp] methyl ester <=> 3-Hydroxyglutaryl-[acp] methyl ester. 3-Ketoglutaryl-[acp] methyl ester + NADPH + H+ <=> 3-Hydroxyglutaryl-[acp] methyl ester + NADP+ (R10116, EC 1.1.1.100). Catalysed by 3-oxoacyl-[acyl-carrier protein] reductase: LPB142_00765, LPB142_07920, LPB142_11370.
4. 3-Hydroxyglutaryl-[acp] methyl ester <=> Enoylglutaryl-[acp] methyl ester. 3-Hydroxyglutaryl-[acp] methyl ester <=> Enoylglutaryl-[acp] methyl ester + H2O (R10117, EC 4.2.1.59). Catalysed by 3-hydroxyacyl-[acyl-carrier-protein] dehydratase: LPB142_08925.
5. Enoylglutaryl-[acp] methyl ester <=> Glutaryl-[acp] methyl ester. Enoylglutaryl-[acp] methyl ester + NADPH + H+ <=> Glutaryl-[acp] methyl ester + NADP+ (R10118, EC 1.3.1.10). Catalysed by enoyl-[acyl-carrier protein] reductase I: LPB142_04570, LPB142_05320, LPB142_06660.
6. Glutaryl-[acp] methyl ester <=> 3-Ketopimeloyl-[acp] methyl ester. Glutaryl-[acp] methyl ester + Malonyl-[acyl-carrier protein] <=> 3-Ketopimeloyl-[acp] methyl ester + CO2 + Acyl-carrier protein (R10119, EC 2.3.1.179, 2.3.1.41). Catalysed by 3-oxoacyl-[acyl-carrier-protein] synthase I: LPB142_05315; 3-oxoacyl-[acyl-carrier-protein] synthase II: LPB142_07935.
